GCA_000165735.1 (dienerlab/2026_strain_course): PWY-8140
Organism: an organism or community that the file does not name
5 reactions and 3 genes.

- L-Glutamine <=> D-Glutamine in the cytosol. glutamine racemase (EC 5.1.1.10, 5.1.1.1), encoded by GL538187_1_14 or GL538208_1_525 or GL538208_1_68.
- L-Serine <=> D-Serine in the cytosol. serine racemase (EC 5.1.1.10, 5.1.1.1), encoded by GL538187_1_14 or GL538208_1_525 or GL538208_1_68.
- Ornithine <=> D-Ornithine in the cytosol. ornithine racemase (EC 5.1.1.10, 5.1.1.1), encoded by GL538187_1_14 or GL538208_1_525 or GL538208_1_68.
- L-Cysteine <=> D-Cysteine in the cytosol. 2-Amino-3-mercaptopropionic acid racemase (EC 5.1.1.10, 5.1.1.1), encoded by GL538187_1_14 or GL538208_1_525 or GL538208_1_68.
- L-Amino acid <=> D-Amino acid in the cytosol. amino-acid racemase (EC 5.1.1.10, 5.1.1.1), encoded by GL538187_1_14 or GL538208_1_525 or GL538208_1_68.

Genes: GL538187_1_14, GL538208_1_525, GL538208_1_68